SRR9274918.asm1 (Gibbons-Lab/2021_microbiome_course_data): Valine, leucine and isoleucine degradation
Organism: an organism or community that the file does not name
5 reactions and 4 genes.
The model file names no subsystems; reactions are grouped by the subsystem or pathway that their identifiers have in BiGG, VMH, KEGG or MetaCyc, so a group may be only a fragment of its pathway.

1. Methylcrotonoyl-CoA carboxylase, EC 6.4.1.4
   3-Methylbut-2-enoyl-CoA + ATP + Bicarbonate -> 3-Methylglutaconyl-CoA + ADP + H+ + Phosphate  (cytosol)
   Genes: k141_92_8 or (k141_92_7 and k141_92_8)

2. Methylglutaconyl-CoA hydratase, EC 4.2.1.18
   3-Methylglutaconyl-CoA + H2O <-> Hydroxymethylglutaryl CoA  (cytosol)

3. 2-oxoisovalerate dehydrogenase (acylating; 4-methyl-2-oxopentaoate), EC 1.2.1.25
   4-Methyl-2-oxopentanoate + CoA + NAD+ <-> CO2 + Isovaleryl-CoA + NADH  (cytosol)
   Genes: k141_41_13 or k141_8_25

4. 2-oxoisovalerate dehydrogenase (acylating; 3-methyl-2-oxobutanoate), EC 1.2.1.25
   3-Methyl-2-oxobutanoate + CoA + NAD+ -> CO2 + Isobutyryl-CoA + NADH  (cytosol)
   Genes: k141_41_13 or k141_8_25

5. 2-oxoisovalerate dehydrogenase (acylating; 3-methyl-2-oxopentanoate), EC 1.2.1.25
   (S)-3-Methyl-2-oxopentanoate + CoA + NAD+ -> 2-Methylbutanoyl-CoA + CO2 + NADH  (cytosol)
   Genes: k141_41_13 or k141_8_25